One subsystem of Path2Models BMID000000142333, a genome-scale metabolic model of Lactobacillus delbrueckii subsp. bulgaricus (strain 2038): 1 reaction and 1 gene.
The model assigns no subsystems; reactions are grouped by the KEGG pathway of their KEGG reaction, so a group may be only a fragment of its pathway. Arrows are two-way because the pipeline did not curate directions.

1. D-glyceraldehyde-3-phosphate aldose-ketose-isomerase, EC 5.3.1.1
   glycerone phosphate <=> D-glyceraldehyde 3-phosphate  (intracellular)
   Genes: LBU_0534

Subsystem: Inositol phosphate metabolism